One subsystem of Model Exported from COBRA Toolbox (emilpaulitz/PCM), a genome-scale metabolic model of an organism or community that the file does not name: 6 reactions and 5 genes.

1. 1-deoxy-D-xylulose-5-phosphate_isomeroreductase, EC 1.1.1.267
   NADP+ + 2-C-Methyl-D-erythritol_4-phosphate ⇌ NADPH + H+, proton + 1-Deoxy-D-xylulose_5-phosphate  (chloroplast)
   Genes: ATTaz_0_5G61140

2. 1-deoxy-D-xylulose-5-phosphate_synthase, EC 2.2.1.7
   Pyruvate + H+, proton + Glyceraldehyde 3-phosphate → CO2, carbon dioxide + 1-Deoxy-D-xylulose_5-phosphate  (chloroplast)
   Genes: ATTaz_0_3G30840 or ATTaz_0_4G22880

3. 2-C-methyl-D-erythritol 4-phosphate cytidylyltransferase, EC 2.7.7.60
   Cytidine triphosphate + H+, proton + 2-C-Methyl-D-erythritol_4-phosphate ⇌ Diphosphate, Pyrophosphate + 4-Cytidine_5-diphospho-2-C-methyl-D-erythritol  (chloroplast)
   Genes: ATTaz_0_2G11430

4. CDP-ME_kinase, EC 2.7.1.148
   Adenosine 5-triphosphate + 4-Cytidine_5-diphospho-2-C-methyl-D-erythritol → Adenosine 5-diphosphate + H+, proton + 2-Phospho-4-cytidine_5-diphospho-2-C-methyl-D-erythritol  (chloroplast)
   Genes: ATTaz_0_2G26210

5. (E)-4-hydroxy-3-methylbut-2-enyl-diphosphate synthase, EC 1.17.7.1
   H+, proton + 2 Reduced ferredoxin + 2-C-Methyl-D-erythritol 2 4-cyclodiphosphate → H2O, water + 2 Oxidized ferredoxin + [PR0101] 1-Hydroxy-2-methyl-2-butenyl_4-diphosphate  (chloroplast)

6. dimethylallyltranstransferase_d0, EC 2.5.1.1
   [PR0101] Isopentenyl_diphosphate + Dimethylallyl_diphosphate → Diphosphate, Pyrophosphate + Geranyl_diphosphate  (chloroplast)

Subsystem: terpenoid backbone biosynthesis, MEP/DOXP pathway